One subsystem of 883081.3 (emmamglass/ProbioticsAndWomensHealth), a genome-scale metabolic model of Alloiococcus otitis ATCC 51267: 10 reactions and 13 genes.
The model file names no subsystems; reactions are grouped by the subsystem or pathway that their identifiers have in BiGG, VMH, KEGG or MetaCyc, so a group may be only a fragment of its pathway.
The model names genes by KEGG entries, such as ega:AL523_01435. These are probably homologs, not this organism's own genes.

1. beta-D-Glucose 1-phosphate 1,6-phosphomutase, EC 5.4.2.6
   beta-D-Glucose 1-phosphate ⇌ beta-D-Glucose 6-phosphate  (cytosol)
   Genes: ega:AL523_01435

2. rxn11965, EC 2.7.1.69
   TRHL + Protein N-pros-phosphohistidine ⇌ Trehalose 6-phosphate + Protein histidine  (cytosol)
   Genes: dpm:FNV33_03160 or dpm:FNV33_00350 or marr:BKP56_02905

3. Alpha,Alpha-Trehalose-6-Phosphate Phosphoglucohydrolase, EC 3.2.1.122
   H2O + Trehalose 6-phosphate ⇌ ALPHA-D-GLUCOSE + 6-O-phosphonato-alpha-D-glucopyranose  (cytosol)
   Genes: marr:BKP56_02910

4. maltose glucohydrolase, EC 3.2.1.20
   H2O + Maltose ⇌ 2 ALPHA-D-GLUCOSE  (cytosol)
   Genes: arb:A9P82_00655 or rgn:RGna_14990 or thl:TEH_11970

5. R06088, EC 3.2.1.20, 3.2.1.26, 3.2.1.48
   H2O + Sucrose ⇌ FRUCTOSE + ALPHA-D-GLUCOSE  (cytosol)
   Genes: arb:A9P82_00655 or rgn:RGna_14990 or dpm:FNV33_05750 or thl:TEH_11970

6. Protein-N(pai)-phosphohistidine:sugar N(pai)-phosphotransferase, EC 2.7.1.69
   Maltose + Protein N-pros-phosphohistidine ⇌ maltose-6-phosphate + Protein histidine  (cytosol)
   Genes: dpm:FNV33_03160 or dpm:FNV33_00350 or dpm:FNV33_00440

7. R06212, EC 2.7.1.69
   Sucrose + Protein N-pros-phosphohistidine ⇌ 6-Phosphosucrose + Protein histidine  (cytosol)
   Genes: pof:GS400_07135 or ega:AL523_16890

8. Beta-Fructofuranosidase, EC 3.2.1.26
   H2O + 6-Phosphosucrose ⇌ D-glucose-6-phosphate + D-Fructose  (cytosol)
   Genes: dpm:FNV33_05750

9. D-Glucoside glucohydrolase, EC 3.2.1.21
   D-Glucoside + H2O ⇌ ROH + D-Glucose  (cytosol)
   Genes: now:GBF35_11770

10. Cellobiose Glucohydrolase, EC 3.2.1.21
   CELB + H2O ⇌ 2 beta-D-Glucose  (cytosol)
   Genes: now:GBF35_11770

Subsystem: Starch and sucrose metabolism